KBase model GCF_000827125.1: Porphyrin and chlorophyll metabolism
Organism: Geoalkalibacter subterraneus
33 reactions and 28 genes.
The model file names no subsystems; reactions are grouped by the subsystem or pathway that their identifiers have in BiGG, VMH, KEGG or MetaCyc, so a group may be only a fragment of its pathway.

1. Uroporphyrinogen I carboxy-lyase (rxn03384_c0), EC 4.1.1.37
   4 H+ + UroporphyrinogenI ⇌ 4 CO2 + CoproporphyrinogenI  (cytosol)
   Genes: GSUB_RS03720

2. S-Adenosyl-L-methionine:precorrin-4 C20-methyltransferase (rxn02775_c0), EC 2.1.1.130
   S-Adenosyl-L-methionine + Precorrin 2 ⇌ S-Adenosyl-homocysteine + H+ + Precorrin 3A  (cytosol)
   Genes: GSUB_RS01415

3. cobalt-precorrin-4 methyltransferase (rxn04048_c0), EC 2.1.1.133
   S-Adenosyl-L-methionine + Cobalt-precorrin 4 ⇌ S-Adenosyl-homocysteine + H+ + Cobalt-precorrin 5  (cytosol)
   Genes: GSUB_RS08625 and GSUB_RS01380

4. S-adenosyl-L-methionine:precorrin-4 C11 methyltransferase (rxn03514_c0), EC 2.1.1.133
   S-Adenosyl-L-methionine + Precorrin 4 ⇌ S-Adenosyl-homocysteine + H+ + Precorrin 5  (cytosol)
   Genes: GSUB_RS08625 and GSUB_RS01380

5. S-Adenosyl-L-methionine:precorrin-3B C17-methyltransferase (rxn03513_c0), EC 2.1.1.131
   S-Adenosyl-L-methionine + Precorrin 3B ⇌ S-Adenosyl-homocysteine + 2 H+ + Precorrin 4  (cytosol)
   Genes: GSUB_RS01390

6. precorrin-3B C17-methyltransferase (rxn04047_c0), EC 2.1.1.131
   S-Adenosyl-L-methionine + Cobalt-precorrin 3 ⇌ S-Adenosyl-homocysteine + Cobalt-precorrin 4  (cytosol)
   Genes: GSUB_RS01390

7. ATP:cob(I)yrinic acid-a,c-diamide Cobeta-adenosyltransferase (rxn03535_c0), EC 2.5.1.17
   ATP + H+ + Cob(I)yrinate diamide ⇌ Triphosphate + Adenosyl cobyrinate diamide  (cytosol)
   Genes: GSUB_RS09555 and GSUB_RS01445 and GSUB_RS13975

8. ATP:cobinamide Cobeta-adenosyltransferase (rxn05029_c0), EC 2.5.1.17
   ATP + H+ + Cobinamide ⇌ Triphosphate + Adenosyl cobinamide  (cytosol)
   Genes: GSUB_RS09555 and GSUB_RS01445 and GSUB_RS13975

9. Adenosyl cobinamide kinase (rxn03536_c0), EC 2.7.1.156
   ATP + Adenosyl cobinamide ⇌ ADP + H+ + Adenosyl cobinamide phosphate  (cytosol)
   Genes: GSUB_RS01440

10. adenosylcobyric acid:(R)-1-aminopropan-2-yl phosphate ligase (rxn04384_c0), EC 6.3.1.10
   ATP + (R)-1-Aminopropan-2-yl phosphate + Adenosylcobyric acid ⇌ ADP + Phosphate + H+ + Adenosyl cobinamide phosphate  (cytosol)
   Genes: GSUB_RS13715 and GSUB_RS01425

11. Adenosyl cobinamide phosphate guanyltransferase (rxn03537_c0), EC 2.7.7.62
   GTP + Adenosyl cobinamide phosphate ⇌ PPi + H+ + Adenosylcobinamide-GDP  (cytosol)
   Genes: GSUB_RS01440

12. Adenosylcobalamin 5'-phosphate synthase (rxn03538_c0), EC 2.7.8.26
   alpha-Ribazole + Adenosylcobinamide-GDP ⇌ H+ + GMP + Calomide  (cytosol)
   Genes: GSUB_RS01435

13. rxn04413 (rxn04413_c0), EC 2.7.1.156
   GTP + Adenosyl cobinamide ⇌ GDP + H+ + Adenosyl cobinamide phosphate  (cytosol)
   Genes: GSUB_RS01440

14. adenosylcobyric acid:(R)-1-aminopropan-2-ol ligase (ADP-forming) (rxn05054_c0), EC 6.3.1.10
   ATP + 1-Aminopropan-2-ol + Adenosylcobyric acid ⇌ ADP + Phosphate + H+ + Adenosyl cobinamide  (cytosol)
   Genes: GSUB_RS13715 and GSUB_RS01425

15. adenosylcobyric acid synthase (glutamine-hydrolysing) (rxn03540_c0), EC 6.3.5.10
   4 H2O + 4 ATP + 4 L-Glutamine + Adenosyl cobyrinate diamide ⇌ 4 ADP + 4 Phosphate + 4 L-Glutamate + 4 H+ + Adenosylcobyric acid  (cytosol)
   Genes: GSUB_RS01410

16. L-Glutamate:tRNA(Glu) ligase (AMP-forming) (rxn06937_c0), EC 6.1.1.17, 6.1.1.24
   ATP + L-Glutamate + tRNA-Glu → PPi + AMP + H+ + L-Glutamyl-tRNA-Glu  (cytosol)
   Genes: GSUB_RS07135

17. L-glutamate-semialdehyde: NADP+ oxidoreductase(L-glutamyl-tRNA(Glu)-forming) (rxn06591_c0), EC 1.2.1.70
   NADPH + H+ + L-Glutamyl-tRNA-Glu ⇌ NADP + L-Glutamate1-semialdehyde + tRNA-Glu  (cytosol)
   Genes: GSUB_RS02325

18. (S)-4-Amino-5-oxopentanoate 4,5-aminomutase (rxn01629_c0), EC 5.4.3.8
   5-Aminolevulinate ⇌ L-Glutamate1-semialdehyde  (cytosol)
   Genes: GSUB_RS00615

19. 5-aminolevulinate hydro-lyase (adding 5-aminolevulinate and cyclizing; porphobilinogen-forming) (rxn00029_c0), EC 4.2.1.24
   2 5-Aminolevulinate → 2 H2O + H+ + Porphobilinogen  (cytosol)
   Genes: GSUB_RS02340

20. porphobilinogen:(4-[2-carboxyethyl]-3-[carboxymethyl]pyrrol-2-yl)methyltransferase (hydrolysing) (rxn00060_c0), EC 2.5.1.61, 4.3.1.8
   H2O + 4 Porphobilinogen → 4 NH3 + Hydroxymethylbilane  (cytosol)
   Genes: GSUB_RS02330

21. Hydroxymethylbilane hydro-lyase(cyclizing) (rxn02264_c0), EC 4.2.1.75
   Hydroxymethylbilane ⇌ H2O + UroporphyrinogenIII  (cytosol)
   Genes: GSUB_RS02335

22. Uroporphyrinogen-III carboxy-lyase (rxn02288_c0), EC 4.1.1.37
   4 H+ + UroporphyrinogenIII ⇌ 4 CO2 + CoproporphyrinogenIII  (cytosol)
   Genes: GSUB_RS03720

23. Coproporphyrinogen:oxygen oxidoreductase(decarboxylating) (rxn02303_c0), EC 1.3.3.3
   O2 + 2 H+ + CoproporphyrinogenIII ⇌ 2 H2O + 2 CO2 + ProtoporphyrinogenIX  (cytosol)
   Genes: GSUB_RS00415

24. Protoporphyrinogen-IX:oxygen oxidoreductase (rxn02304_c0), EC 1.3.3.4
   3 O2 + 2 ProtoporphyrinogenIX ⇌ 6 H2O + 2 Protoporphyrin  (cytosol)
   Genes: GSUB_RS03740

25. protoheme ferro-lyase (protoporphyrin-forming) (rxn00224_c0), EC 4.99.1.1
   Protoporphyrin + Fe2+ ⇌ Heme + 2 H+  (cytosol)
   Genes: GSUB_RS03725

26. L-threonine-O-3-phosphate carboxy-lyase (rxn04385_c0), EC 4.1.1.81
   H+ + L-Threonine phosphate → CO2 + (R)-1-Aminopropan-2-yl phosphate  (cytosol)
   Genes: GSUB_RS01430

27. precorrin-8X methylmutase (rxn04052_c0), EC 5.4.1.2, 5.4.99.60
   2 H+ + Cobalt-precorrin 8 ⇌ Cobyrinate  (cytosol)
   Genes: GSUB_RS01400

28. Nicotinate-nucleotide:dimethylbenzimidazole phospho-D-ribosyltransferase (rxn02897_c0), EC 2.4.2.21
   Nicotinate ribonucleotide + Dimethylbenzimidazole ⇌ H+ + Niacin + alpha-Ribazole 5'-phosphate  (cytosol)
   Genes: GSUB_RS01460

29. alpha-ribazole 5-phosphate phosphatase (rxn03150_c0), EC 3.1.3.73
   H2O + alpha-Ribazole 5'-phosphate → Phosphate + alpha-Ribazole  (cytosol)
   Genes: GSUB_RS13860

30. S-Adenosyl-L-methionine:uroporphyrin-III C-methyltransferase (rxn02056_c0), EC 4.99.1.4
   2 H+ + Siroheme ⇌ Sirohydrochlorin + Fe2+  (cytosol)
   Genes: GSUB_RS01455

31. sirohydrochlorin cobalt-lyase (rxn04045_c0), EC 4.99.1.3
   Co2+ + Sirohydrochlorin ⇌ 2 H+ + Cobalt-precorrin 2  (cytosol)
   Genes: GSUB_RS13865 or GSUB_RS01455

32. Precorrin 8X 11,12-methylmutase (rxn03512_c0), EC 5.4.1.2, 5.4.99.61
   3 H+ + Precorrin 8 ⇌ Hydrogenobyrinate  (cytosol)
   Genes: GSUB_RS01400

33. S-Adenosyl-L-methionine:uroporphyrin-III C-methyltransferase (rxn02774_c0), EC 1.3.1.76
   NAD + Precorrin 2 → NADH + 2 H+ + Sirohydrochlorin  (cytosol)